One subsystem of Path2Models BMID000000140624, a genome-scale metabolic model of Rickettsia conorii (strain ATCC VR-613 / Malish 7): 1 reaction and 1 gene.
The model assigns no subsystems; reactions are grouped by the KEGG pathway of their KEGG reaction, so a group may be only a fragment of its pathway. Arrows are two-way because the pipeline did not curate directions.

reaction | equation | compartment | EC | gene rule | PMID
delta2-isopentenyl-diphosphate:tRNA isopentenyltransferase | Dimethylallyl diphosphate + polynucleotide <-> diphosphate(3-) + tRNA containing 6-isopentenyladenosine | intracellular | 2.5.1.75, 2.5.1.8 | miaA [RC0656] | -

Subsystem: Zeatin biosynthesis